Biosynthesis of amino acids - Sodalis praecaptivus
KEGG pathway sod01230
Organism: Sodalis praecaptivus (Prokaryotes > Bacteria > Enterobacteria > Sodalis)
Genes are placed on KEGG's reference pathway by orthology. The organism may not use every step.
Class: Pathway map

[Valine/isoleucine biosynthesis, pyruvate => valine / 2-oxobutanoate => isoleucine (module M00019, complete in this genome)]
1) Pyruvate => (S)-2-Acetolactate. (S)-2-Acetolactate + CO2 <=> 2 Pyruvate (R00226, EC 2.2.1.6). Catalysed by acetolactate synthase I/II/III large subunit: ilvG (Sant_0277), Sant_1602, Sant_2239, ilvI (Sant_3365); acetolactate synthase I/III small subunit: ilvH (Sant_3364); acetolactate synthase II small subunit: ilvM (Sant_0278).
2) (S)-2-Acetolactate <=> 3-Hydroxy-3-methyl-2-oxobutanoic acid (R05071, EC 1.1.1.86). Catalysed by ketol-acid reductoisomerase: ilvC (Sant_0283).
3) 3-Hydroxy-3-methyl-2-oxobutanoic acid => (R)-2,3-Dihydroxy-3-methylbutanoate. (R)-2,3-Dihydroxy-3-methylbutanoate + NADP+ <=> 3-Hydroxy-3-methyl-2-oxobutanoic acid + NADPH + H+ (R04440, EC 1.1.1.86). Catalysed by ketol-acid reductoisomerase: ilvC.
- Alternative to steps 2-3: (S)-2-Acetolactate => (R)-2,3-Dihydroxy-3-methylbutanoate. (R)-2,3-Dihydroxy-3-methylbutanoate + NADP+ <=> (S)-2-Acetolactate + NADPH + H+ (R04439, EC 1.1.1.86). Catalysed by ketol-acid reductoisomerase: ilvC.
4) (R)-2,3-Dihydroxy-3-methylbutanoate => 3-Methyl-2-oxobutanoic acid. (R)-2,3-Dihydroxy-3-methylbutanoate <=> 3-Methyl-2-oxobutanoic acid + H2O (R04441, EC 4.2.1.9). Catalysed by dihydroxy-acid dehydratase: ilvD (Sant_0280).
5) 3-Methyl-2-oxobutanoic acid <=> L-Valine. L-Valine + 2-Oxoglutarate <=> 3-Methyl-2-oxobutanoic acid + L-Glutamate (R01214, EC 2.6.1.42). Catalysed by branched-chain amino acid aminotransferase: ilvE (Sant_0279).
6) New starting compound: 2-Oxobutanoate => (S)-2-Aceto-2-hydroxybutanoate. Pyruvate + 2-Oxobutanoate <=> (S)-2-Aceto-2-hydroxybutanoate + CO2 (R08648, EC 2.2.1.6). Catalysed by acetolactate synthase I/II/III large subunit: ilvG, Sant_1602, Sant_2239, ilvI; acetolactate synthase I/III small subunit: ilvH; acetolactate synthase II small subunit: ilvM.
7) (S)-2-Aceto-2-hydroxybutanoate <=> (R)-3-Hydroxy-3-methyl-2-oxopentanoate (R05069, EC 1.1.1.86). Catalysed by ketol-acid reductoisomerase: ilvC.
8) (R)-3-Hydroxy-3-methyl-2-oxopentanoate => (R)-2,3-Dihydroxy-3-methylpentanoate. (R)-2,3-Dihydroxy-3-methylpentanoate + NADP+ <=> (R)-3-Hydroxy-3-methyl-2-oxopentanoate + NADPH + H+ (R05068, EC 1.1.1.86). Catalysed by ketol-acid reductoisomerase: ilvC.
9) (R)-2,3-Dihydroxy-3-methylpentanoate => (S)-3-Methyl-2-oxopentanoic acid. (R)-2,3-Dihydroxy-3-methylpentanoate <=> (S)-3-Methyl-2-oxopentanoic acid + H2O (R05070, EC 4.2.1.9). Catalysed by dihydroxy-acid dehydratase: ilvD.
10) (S)-3-Methyl-2-oxopentanoic acid <=> L-Isoleucine. L-Isoleucine + 2-Oxoglutarate <=> (S)-3-Methyl-2-oxopentanoic acid + L-Glutamate (R02199, EC 2.6.1.42). Catalysed by branched-chain amino acid aminotransferase: ilvE.

[Lysine biosynthesis, succinyl-DAP pathway, aspartate => lysine (module M00016, complete in this genome)]
1) L-Aspartate => 4-Phospho-L-aspartate. ATP + L-Aspartate <=> ADP + 4-Phospho-L-aspartate (R00480, EC 2.7.2.4). Catalysed by aspartate kinase: lysC (Sant_3884); bifunctional aspartokinase / homoserine dehydrogenase 1: thrA (Sant_3410); bifunctional aspartokinase / homoserine dehydrogenase 2: metL (Sant_3961).
2) 4-Phospho-L-aspartate => L-Aspartate 4-semialdehyde. L-Aspartate 4-semialdehyde + Orthophosphate + NADP+ <=> 4-Phospho-L-aspartate + NADPH + H+ (R02291, EC 1.2.1.11). Catalysed by aspartate-semialdehyde dehydrogenase: asd (Sant_0349).
3) L-Aspartate 4-semialdehyde => (2S,4S)-4-Hydroxy-2,3,4,5-tetrahydrodipicolinate. L-Aspartate 4-semialdehyde + Pyruvate <=> (2S,4S)-4-Hydroxy-2,3,4,5-tetrahydrodipicolinate + H2O (R10147, EC 4.3.3.7). Catalysed by 4-hydroxy-tetrahydrodipicolinate synthase: Sant_0311, Sant_0834, dapA (Sant_1210), Sant_2370.
4) (2S,4S)-4-Hydroxy-2,3,4,5-tetrahydrodipicolinate => 2,3,4,5-Tetrahydrodipicolinate. 2,3,4,5-Tetrahydrodipicolinate + NAD+ + H2O <=> (2S,4S)-4-Hydroxy-2,3,4,5-tetrahydrodipicolinate + NADH + H+ (R04198, EC 1.17.1.8). Catalysed by 4-hydroxy-tetrahydrodipicolinate reductase: dapB (Sant_3391). Alternatively: 2,3,4,5-Tetrahydrodipicolinate + NADP+ + H2O <=> (2S,4S)-4-Hydroxy-2,3,4,5-tetrahydrodipicolinate + NADPH + H+ (R04199, EC 1.17.1.8). Catalysed by 4-hydroxy-tetrahydrodipicolinate reductase: dapB.
5) 2,3,4,5-Tetrahydrodipicolinate => N-Succinyl-2-L-amino-6-oxoheptanedioate. Succinyl-CoA + 2,3,4,5-Tetrahydrodipicolinate + H2O <=> CoA + N-Succinyl-2-L-amino-6-oxoheptanedioate (R04365, EC 2.3.1.117). Catalysed by 2,3,4,5-tetrahydropyridine-2,6-dicarboxylate N-succinyltransferase: dapD (Sant_0893).
6) N-Succinyl-2-L-amino-6-oxoheptanedioate => N-Succinyl-LL-2,6-diaminoheptanedioate. N-Succinyl-LL-2,6-diaminoheptanedioate + 2-Oxoglutarate <=> N-Succinyl-2-L-amino-6-oxoheptanedioate + L-Glutamate (R04475, EC 2.6.1.17). Catalysed by acetylornithine/N-succinyldiaminopimelate aminotransferase: argD (Sant_0398).
7) N-Succinyl-LL-2,6-diaminoheptanedioate => LL-2,6-Diaminoheptanedioate. N-Succinyl-LL-2,6-diaminoheptanedioate + H2O <=> Succinate + LL-2,6-Diaminoheptanedioate (R02734, EC 3.5.1.18). Catalysed by succinyl-diaminopimelate desuccinylase: dapE (Sant_1218), Sant_3088, Sant_P0249.
8) LL-2,6-Diaminoheptanedioate <=> meso-2,6-Diaminoheptanedioate (R02735, EC 5.1.1.7). Catalysed by diaminopimelate epimerase: dapF (Sant_0330).
9) meso-2,6-Diaminoheptanedioate => L-Lysine. meso-2,6-Diaminoheptanedioate <=> L-Lysine + CO2 (R00451, EC 4.1.1.20). Catalysed by diaminopimelate decarboxylase: lysA (Sant_0839).

[Methionine biosynthesis, aspartate => homoserine => methionine (module M00017, complete in this genome)]
1) L-Aspartate => 4-Phospho-L-aspartate. Reaction R00480 (lysC, thrA, metL), as in step 1 of module M00016.
2) 4-Phospho-L-aspartate => L-Aspartate 4-semialdehyde. Reaction R02291 (asd), as in step 2 of module M00016.
3) L-Aspartate 4-semialdehyde => L-Homoserine. L-Homoserine + NAD+ <=> L-Aspartate 4-semialdehyde + NADH + H+ (R01773, EC 1.1.1.3). Catalysed by bifunctional aspartokinase / homoserine dehydrogenase 1: thrA; bifunctional aspartokinase / homoserine dehydrogenase 2: metL. Alternatively: L-Homoserine + NADP+ <=> L-Aspartate 4-semialdehyde + NADPH + H+ (R01775, EC 1.1.1.3). Catalysed by bifunctional aspartokinase / homoserine dehydrogenase 1: thrA; bifunctional aspartokinase / homoserine dehydrogenase 2: metL.
4) L-Homoserine => O-Succinyl-L-homoserine. Succinyl-CoA + L-Homoserine <=> CoA + O-Succinyl-L-homoserine (R01777, EC 2.3.1.46). Catalysed by homoserine O-acetyltransferase/O-succinyltransferase: Sant_0965; homoserine O-succinyltransferase/O-acetyltransferase: metA (Sant_3900).
5) O-Succinyl-L-homoserine => L-Cystathionine. O-Succinyl-L-homoserine + L-Cysteine <=> L-Cystathionine + Succinate (R03260, EC 2.5.1.48). Catalysed by cystathionine gamma-synthase: metB (Sant_3962).
6) From the product of step 3: L-Homoserine => O-Phospho-L-homoserine. ATP + L-Homoserine <=> ADP + O-Phospho-L-homoserine (R01771, EC 2.7.1.39). Catalysed by homoserine kinase: thrB (Sant_3409).
7) O-Phospho-L-homoserine => L-Cystathionine. Reaction R13363. No gene is listed for this step.
8) L-Cystathionine => L-Homocysteine. L-Cystathionine + H2O <=> L-Homocysteine + Ammonia + Pyruvate (R01286, EC 4.4.1.13). Catalysed by cysteine-S-conjugate beta-lyase: metC (Sant_3592); cysteine-S-conjugate beta-lyase: Sant_1675.
9) L-Homocysteine => L-Methionine. 5-Methyltetrahydrofolate + L-Homocysteine <=> Tetrahydrofolate + L-Methionine (R00946, EC 2.1.1.13). Catalysed by 5-methyltetrahydrofolate--homocysteine methyltransferase: metH (Sant_3897). Alternatively: 5-Methyltetrahydropteroyltri-L-glutamate + L-Homocysteine <=> Tetrahydropteroyltri-L-glutamate + L-Methionine (R04405, EC 2.1.1.14). Catalysed by 5-methyltetrahydropteroyltriglutamate--homocysteine methyltransferase: metE (Sant_0244), Sant_0970.

[Histidine biosynthesis, PRPP => histidine (module M00026, complete in this genome)]
1) 5-Phospho-alpha-D-ribose 1-diphosphate => 1-(5-Phospho-D-ribosyl)-ATP. 1-(5-Phospho-D-ribosyl)-ATP + Diphosphate <=> ATP + 5-Phospho-alpha-D-ribose 1-diphosphate (R01071, EC 2.4.2.17). Catalysed by ATP phosphoribosyltransferase: hisG (Sant_1483).
2) 1-(5-Phospho-D-ribosyl)-ATP => Phosphoribosyl-AMP. 1-(5-Phospho-D-ribosyl)-ATP + H2O <=> Phosphoribosyl-AMP + Diphosphate (R04035, EC 3.6.1.31). Catalysed by phosphoribosyl-AMP cyclohydrolase / phosphoribosyl-ATP pyrophosphohydrolase: hisI (Sant_1476).
3) Phosphoribosyl-AMP => 5-(5-Phospho-D-ribosylaminoformimino)-1-(5-phosphoribosyl)-imidazole-4-carboxamide. Phosphoribosyl-AMP + H2O <=> 5-(5-Phospho-D-ribosylaminoformimino)-1-(5-phosphoribosyl)-imidazole-4-carboxamide (R04037, EC 3.5.4.19). Catalysed by phosphoribosyl-AMP cyclohydrolase / phosphoribosyl-ATP pyrophosphohydrolase: hisI.
4) 5-(5-Phospho-D-ribosylaminoformimino)-1-(5-phosphoribosyl)-imidazole-4-carboxamide <=> N-(5'-Phospho-D-1'-ribulosylformimino)-5-amino-1-(5''-phospho-D-ribosyl)-4-imidazolecarboxamide (R04640, EC 5.3.1.16). Catalysed by phosphoribosylformimino-5-aminoimidazole carboxamide ribotide isomerase: hisA (Sant_1478).
5) N-(5'-Phospho-D-1'-ribulosylformimino)-5-amino-1-(5''-phospho-D-ribosyl)-4-imidazolecarboxamide => D-erythro-1-(Imidazol-4-yl)glycerol 3-phosphate. N-(5'-Phospho-D-1'-ribulosylformimino)-5-amino-1-(5''-phospho-D-ribosyl)-4-imidazolecarboxamide + L-Glutamine <=> D-erythro-1-(Imidazol-4-yl)glycerol 3-phosphate + 1-(5'-Phosphoribosyl)-5-amino-4-imidazolecarboxamide + L-Glutamate (R04558, EC 4.3.2.10). Catalysed by imidazole glycerol-phosphate synthase subunit HisF: hisF (Sant_1477); imidazole glycerol-phosphate synthase subunit HisH: hisH (Sant_1479).
6) D-erythro-1-(Imidazol-4-yl)glycerol 3-phosphate => 3-(Imidazol-4-yl)-2-oxopropyl phosphate. D-erythro-1-(Imidazol-4-yl)glycerol 3-phosphate <=> 3-(Imidazol-4-yl)-2-oxopropyl phosphate + H2O (R03457, EC 4.2.1.19). Catalysed by imidazoleglycerol-phosphate dehydratase / histidinol-phosphatase: hisB (Sant_1480).
7) 3-(Imidazol-4-yl)-2-oxopropyl phosphate => L-Histidinol phosphate. L-Histidinol phosphate + 2-Oxoglutarate <=> 3-(Imidazol-4-yl)-2-oxopropyl phosphate + L-Glutamate (R03243, EC 2.6.1.9). Catalysed by histidinol-phosphate aminotransferase: Sant_0040, hisC (Sant_1481).
8) L-Histidinol phosphate => L-Histidinol. L-Histidinol phosphate + H2O <=> L-Histidinol + Orthophosphate (R03013, EC 3.1.3.15). Catalysed by imidazoleglycerol-phosphate dehydratase / histidinol-phosphatase: hisB.
9) L-Histidinol => L-Histidinal. L-Histidinol + NAD+ <=> L-Histidinal + NADH + H+ (R03012, EC 1.1.1.23). Catalysed by histidinol dehydrogenase: hisD (Sant_1482).
10) L-Histidinal => L-Histidine. L-Histidinal + H2O + NAD+ <=> L-Histidine + NADH + H+ (R01163, EC 1.1.1.23). Catalysed by histidinol dehydrogenase: hisD.

[Shikimate pathway, phosphoenolpyruvate + erythrose-4P => chorismate (module M00022, complete in this genome)]
1) Phosphoenolpyruvate + D-Erythrose 4-phosphate => 2-Dehydro-3-deoxy-D-arabino-heptonate 7-phosphate. Phosphoenolpyruvate + D-Erythrose 4-phosphate + H2O <=> 2-Dehydro-3-deoxy-D-arabino-heptonate 7-phosphate + Orthophosphate (R01826, EC 2.5.1.54). Catalysed by 3-deoxy-7-phosphoheptulonate synthase: aroH (Sant_2065), aroG (Sant_2750), aroF (Sant_3177).
2) 2-Dehydro-3-deoxy-D-arabino-heptonate 7-phosphate => 3-Dehydroquinate. 2-Dehydro-3-deoxy-D-arabino-heptonate 7-phosphate <=> 3-Dehydroquinate + Orthophosphate (R03083, EC 4.2.3.4). Catalysed by 3-dehydroquinate synthase: aroB (Sant_0384), Sant_P0317.
3) 3-Dehydroquinate => 3-Dehydroshikimate. 3-Dehydroquinate <=> 3-Dehydroshikimate + H2O (R03084, EC 4.2.1.10). Catalysed by 3-dehydroquinate dehydratase I: Sant_3743; 3-dehydroquinate dehydratase II: aroQ (Sant_0497), Sant_2203.
4) 3-Dehydroshikimate => Shikimate. Shikimate + NADP+ <=> 3-Dehydroshikimate + NADPH + H+ (R02413, EC 1.1.1.25). Catalysed by shikimate dehydrogenase: aroE (Sant_0467), Sant_0968.
5) Shikimate => Shikimate 3-phosphate. ATP + Shikimate <=> ADP + Shikimate 3-phosphate (R02412, EC 2.7.1.71). Catalysed by shikimate kinase: aroK (Sant_0383), aroL (Sant_3050).
6) Shikimate 3-phosphate => 5-O-(1-Carboxyvinyl)-3-phosphoshikimate. Phosphoenolpyruvate + Shikimate 3-phosphate <=> Orthophosphate + 5-O-(1-Carboxyvinyl)-3-phosphoshikimate (R03460, EC 2.5.1.19). Catalysed by 3-phosphoshikimate 1-carboxyvinyltransferase: aroA (Sant_2633).
7) 5-O-(1-Carboxyvinyl)-3-phosphoshikimate => Chorismate. 5-O-(1-Carboxyvinyl)-3-phosphoshikimate <=> Chorismate + Orthophosphate (R01714, EC 4.2.3.5). Catalysed by chorismate synthase: aroC (Sant_1305).

[Tryptophan biosynthesis, chorismate => tryptophan (module M00023, complete in this genome)]
1) Chorismate => Anthranilate. Chorismate + Ammonia <=> Anthranilate + Pyruvate + H2O (R00985, EC 4.1.3.27). Catalysed by anthranilate synthase component I: trpE (Sant_1858); anthranilate synthase component II: trpG (Sant_1857). Alternatively: Chorismate + L-Glutamine <=> Anthranilate + Pyruvate + L-Glutamate (R00986, EC 4.1.3.27). Catalysed by anthranilate synthase component I: trpE; anthranilate synthase component II: trpG.
2) Anthranilate => N-(5-Phospho-D-ribosyl)anthranilate. N-(5-Phospho-D-ribosyl)anthranilate + Diphosphate <=> Anthranilate + 5-Phospho-alpha-D-ribose 1-diphosphate (R01073, EC 2.4.2.18). Catalysed by anthranilate phosphoribosyltransferase: trpD (Sant_1856).
3) N-(5-Phospho-D-ribosyl)anthranilate <=> 1-(2-Carboxyphenylamino)-1-deoxy-D-ribulose 5-phosphate (R03509, EC 5.3.1.24). Catalysed by indole-3-glycerol phosphate synthase / phosphoribosylanthranilate isomerase: trpC (Sant_1855).
4) 1-(2-Carboxyphenylamino)-1-deoxy-D-ribulose 5-phosphate => Indoleglycerol phosphate. 1-(2-Carboxyphenylamino)-1-deoxy-D-ribulose 5-phosphate <=> Indoleglycerol phosphate + CO2 + H2O (R03508, EC 4.1.1.48). Catalysed by indole-3-glycerol phosphate synthase / phosphoribosylanthranilate isomerase: trpC.
5) Indoleglycerol phosphate => L-Tryptophan. L-Serine + Indoleglycerol phosphate <=> L-Tryptophan + D-Glyceraldehyde 3-phosphate + H2O (R02722, EC 4.2.1.20). Catalysed by tryptophan synthase alpha chain: trpA (Sant_1853); tryptophan synthase beta chain: trpB (Sant_1854).

[Glycolysis, core module involving three-carbon compounds (module M00002, complete in this genome)]
1) Glycerone phosphate <=> D-Glyceraldehyde 3-phosphate. D-Glyceraldehyde 3-phosphate <=> Glycerone phosphate (R01015, EC 5.3.1.1). Catalysed by triosephosphate isomerase (TIM): tpiA (Sant_3980).
2) D-Glyceraldehyde 3-phosphate <=> 3-Phospho-D-glyceroyl phosphate. D-Glyceraldehyde 3-phosphate + Orthophosphate + NAD+ <=> 3-Phospho-D-glyceroyl phosphate + NADH + H+ (R01061, EC 1.2.1.12). Catalysed by glyceraldehyde 3-phosphate dehydrogenase (phosphorylating): gapA (Sant_1815).
3) 3-Phospho-D-glyceroyl phosphate <=> 3-Phospho-D-glycerate. ATP + 3-Phospho-D-glycerate <=> ADP + 3-Phospho-D-glyceroyl phosphate (R01512, EC 2.7.2.3). Catalysed by phosphoglycerate kinase: pgk (Sant_0764).
4) 3-Phospho-D-glycerate <=> 2-Phospho-D-glycerate. 2-Phospho-D-glycerate <=> 3-Phospho-D-glycerate (R01518, EC 5.4.2.11). Catalysed by 2,3-bisphosphoglycerate-dependent phosphoglycerate mutase: Sant_2712, gpmA (Sant_2749); 2,3-bisphosphoglycerate-dependent phosphoglycerate mutase: gpmB (Sant_3415).
5) 2-Phospho-D-glycerate <=> Phosphoenolpyruvate. 2-Phospho-D-glycerate <=> Phosphoenolpyruvate + H2O (R00658, EC 4.2.1.11). Catalysed by enolase 1/2/3: eno (Sant_3261), Sant_P0239.
6) Phosphoenolpyruvate => Pyruvate. ATP + Pyruvate <=> ADP + Phosphoenolpyruvate (R00200, EC 2.7.1.40). Catalysed by pyruvate kinase: pykA (Sant_1696), Sant_1956, pykF (Sant_2049).

[Ornithine biosynthesis, glutamate => ornithine (module M00028, complete in this genome)]
1) L-Glutamate => N-Acetyl-L-glutamate. Acetyl-CoA + L-Glutamate <=> CoA + N-Acetyl-L-glutamate (R00259, EC 2.3.1.1). Catalysed by amino-acid N-acetyltransferase: argA (Sant_0864).
2) N-Acetyl-L-glutamate => N-Acetyl-L-glutamate 5-phosphate. ATP + N-Acetyl-L-glutamate <=> ADP + N-Acetyl-L-glutamate 5-phosphate (R02649, EC 2.7.2.8). Catalysed by acetylglutamate kinase: argB (Sant_3956).
3) N-Acetyl-L-glutamate 5-phosphate => N-Acetyl-L-glutamate 5-semialdehyde. N-Acetyl-L-glutamate 5-semialdehyde + Orthophosphate + NADP+ <=> N-Acetyl-L-glutamate 5-phosphate + NADPH + H+ (R03443, EC 1.2.1.38). Catalysed by N-acetyl-gamma-glutamyl-phosphate reductase: argC (Sant_3957).
4) N-Acetyl-L-glutamate 5-semialdehyde => N-Acetylornithine. N-Acetylornithine + 2-Oxoglutarate <=> N-Acetyl-L-glutamate 5-semialdehyde + L-Glutamate (R02283, EC 2.6.1.11). Catalysed by acetylornithine/N-succinyldiaminopimelate aminotransferase: argD.
5) N-Acetylornithine => L-Ornithine. N-Acetylornithine + H2O <=> Acetate + L-Ornithine (R00669, EC 3.5.1.16). Catalysed by acetylornithine deacetylase: Sant_2207, argE (Sant_3958), Sant_P0244.

[Pentose phosphate pathway, non-oxidative phase, fructose-6P => ribose-5P (module M00007, complete in this genome)]
1) D-Fructose 6-phosphate + D-Glyceraldehyde 3-phosphate <=> D-Erythrose 4-phosphate + D-Xylulose 5-phosphate (R01067, EC 2.2.1.1). Catalysed by transketolase: Sant_0709, tktA (Sant_1225), Sant_P0106, Sant_P0107.
2) D-Erythrose 4-phosphate + D-Fructose 6-phosphate <=> Sedoheptulose 7-phosphate + D-Glyceraldehyde 3-phosphate. Sedoheptulose 7-phosphate + D-Glyceraldehyde 3-phosphate <=> D-Erythrose 4-phosphate + D-Fructose 6-phosphate (R08575, EC 2.2.1.2). Catalysed by transaldolase: talA (Sant_1226), talB (Sant_3405).
3) Sedoheptulose 7-phosphate + D-Glyceraldehyde 3-phosphate <=> D-Ribose 5-phosphate + D-Xylulose 5-phosphate (R01641, EC 2.2.1.1). Catalysed by transketolase: Sant_0709, tktA, Sant_P0106, Sant_P0107.
4) D-Xylulose 5-phosphate <=> D-Ribulose 5-phosphate. D-Ribulose 5-phosphate <=> D-Xylulose 5-phosphate (R01529, EC 5.1.3.1). Catalysed by ribulose-phosphate 3-epimerase: rpe (Sant_0387), Sant_3805.
5) D-Ribulose 5-phosphate <=> D-Ribose 5-phosphate. D-Ribose 5-phosphate <=> D-Ribulose 5-phosphate (R01056, EC 5.3.1.6). Catalysed by ribose 5-phosphate isomerase A: rpiA (Sant_0770).

[Formaldehyde assimilation, ribulose monophosphate pathway (module M00345, complete in this genome)]
1) D-Ribulose 5-phosphate + Formaldehyde <=> D-arabino-Hex-3-ulose 6-phosphate (R05338, EC 4.1.2.43). Catalysed by 3-hexulose-6-phosphate synthase: Sant_0061.
2) D-arabino-Hex-3-ulose 6-phosphate <=> D-Fructose 6-phosphate (R05339, EC 5.3.1.27). Catalysed by 6-phospho-3-hexuloisomerase: Sant_0060, Sant_0809.
3) D-Fructose 6-phosphate <=> D-Fructose 1,6-bisphosphate. ATP + D-Fructose 6-phosphate <=> ADP + D-Fructose 1,6-bisphosphate (R00756, EC 2.7.1.11). Catalysed by 6-phosphofructokinase 1: pfkA (Sant_3982), Sant_P0162.
4) D-Fructose 1,6-bisphosphate <=> D-Glyceraldehyde 3-phosphate. D-Fructose 1,6-bisphosphate <=> Glycerone phosphate + D-Glyceraldehyde 3-phosphate (R01068, EC 4.1.2.13). Catalysed by fructose-bisphosphate aldolase, class II: Sant_0053, Sant_0319, Sant_0320, fbaA (Sant_0765), Sant_2354; fructose-bisphosphate aldolase, class I: Sant_0681.

[Serine biosynthesis, glycerate-3P => serine (module M00020, complete in this genome)]
1) 3-Phospho-D-glycerate <=> 3-Phosphonooxypyruvate. 3-Phospho-D-glycerate + NAD+ <=> 3-Phosphonooxypyruvate + NADH + H+ (R01513, EC 1.1.1.95). Catalysed by D-3-phosphoglycerate dehydrogenase / 2-oxoglutarate reductase: serA (Sant_0771), Sant_1753.
2) 3-Phosphonooxypyruvate <=> O-Phospho-L-serine. O-Phospho-L-serine + 2-Oxoglutarate <=> 3-Phosphonooxypyruvate + L-Glutamate (R04173, EC 2.6.1.52). Catalysed by phosphoserine aminotransferase: serC (Sant_2634).
3) O-Phospho-L-serine => L-Serine. O-Phospho-L-serine + H2O <=> L-Serine + Orthophosphate (R00582, EC 3.1.3.3). Catalysed by phosphoserine phosphatase: serB (Sant_3422).

[Phenylalanine biosynthesis, chorismate => phenylpyruvate => phenylalanine (module M00024, complete in this genome)]
1) Chorismate <=> Prephenate (R01715, EC 5.4.99.5). Catalysed by chorismate mutase: Sant_P0338; chorismate mutase / prephenate dehydratase: pheA (Sant_3175); chorismate mutase / prephenate dehydrogenase: tyrA (Sant_3176).
2) Prephenate => Phenylpyruvate. Prephenate <=> Phenylpyruvate + H2O + CO2 (R01373, EC 4.2.1.51, 4.2.1.91). Catalysed by cyclohexadienyl dehydratase: pheC (Sant_1041); chorismate mutase / prephenate dehydratase: pheA.
3) Phenylpyruvate => L-Phenylalanine. L-Phenylalanine + 2-Oxoglutarate <=> Phenylpyruvate + L-Glutamate (R00694, EC 2.6.1.1, 2.6.1.57, 2.6.1.9). Catalysed by aspartate aminotransferase: Sant_1553, aatA (Sant_1761), Sant_3093; aspartate aminotransferase: aspC (Sant_2614); histidinol-phosphate aminotransferase: Sant_0040, hisC; aromatic-amino-acid transaminase: tyrB (Sant_3864).

[Tyrosine biosynthesis, chorismate => HPP => tyrosine (module M00025, complete in this genome)]
1) Chorismate => Prephenate. Reaction R01715 (Sant_P0338, pheA, tyrA), as in step 1 of module M00024.
2) Prephenate => 3-(4-Hydroxyphenyl)pyruvate. Prephenate + NAD+ <=> 3-(4-Hydroxyphenyl)pyruvate + CO2 + NADH + H+ (R01728, EC 1.3.1.12). Catalysed by chorismate mutase / prephenate dehydrogenase: tyrA.
3) 3-(4-Hydroxyphenyl)pyruvate => L-Tyrosine. L-Tyrosine + 2-Oxoglutarate <=> 3-(4-Hydroxyphenyl)pyruvate + L-Glutamate (R00734, EC 2.6.1.1, 2.6.1.57, 2.6.1.9). Catalysed by aspartate aminotransferase: Sant_1553, aatA, Sant_3093; aspartate aminotransferase: aspC; histidinol-phosphate aminotransferase: Sant_0040, hisC; aromatic-amino-acid transaminase: tyrB.

[Citrate cycle, first carbon oxidation, oxaloacetate => 2-oxoglutarate (module M00010, complete in this genome)]
1) Oxaloacetate + Acetyl-CoA => Citrate. Citrate + CoA <=> Acetyl-CoA + H2O + Oxaloacetate (R00351, EC 2.3.3.1). Catalysed by citrate synthase: gltA (Sant_2776), Sant_4037.
2) Citrate => Isocitrate. Citrate <=> cis-Aconitate + H2O (R01325, EC 4.2.1.3). Catalysed by aconitate hydratase: acnA (Sant_1868); aconitate hydratase 2 / 2-methylisocitrate dehydratase: acnB (Sant_3323). Then: Isocitrate <=> cis-Aconitate + H2O (R01900, EC 4.2.1.3). Catalysed by aconitate hydratase: acnA; aconitate hydratase 2 / 2-methylisocitrate dehydratase: acnB. Alternatively: Citrate <=> Isocitrate (R01324, EC 4.2.1.3). Catalysed by aconitate hydratase: acnA; aconitate hydratase 2 / 2-methylisocitrate dehydratase: acnB.
3) Isocitrate => 2-Oxoglutarate. Isocitrate + NADP+ <=> Oxalosuccinate + NADPH + H+ (R01899, EC 1.1.1.42). Catalysed by isocitrate dehydrogenase: icd (Sant_2956). Then: Oxalosuccinate <=> 2-Oxoglutarate + CO2 (R00268, EC 1.1.1.42). Catalysed by isocitrate dehydrogenase: icd. Alternatively: Isocitrate + NADP+ <=> 2-Oxoglutarate + CO2 + NADPH + H+ (R00267, EC 1.1.1.42). Catalysed by isocitrate dehydrogenase: icd.

[Proline biosynthesis, glutamate => proline (module M00015, complete in this genome)]
1) L-Glutamate => L-Glutamyl 5-phosphate. ATP + L-Glutamate <=> ADP + L-Glutamyl 5-phosphate (R00239, EC 2.7.2.11). Catalysed by glutamate 5-kinase: proB (Sant_3143).
2) L-Glutamyl 5-phosphate => L-Glutamate 5-semialdehyde. L-Glutamate 5-semialdehyde + Orthophosphate + NADP+ <=> L-Glutamyl 5-phosphate + NADPH + H+ (R03313, EC 1.2.1.41). Catalysed by glutamate-5-semialdehyde dehydrogenase: proA (Sant_3142).
3) L-Glutamate 5-semialdehyde => (S)-1-Pyrroline-5-carboxylate. L-Glutamate 5-semialdehyde <=> (S)-1-Pyrroline-5-carboxylate + H2O (R03314). Non-enzymatic.
4) (S)-1-Pyrroline-5-carboxylate => L-Proline. L-Proline + NADP+ <=> (S)-1-Pyrroline-5-carboxylate + NADPH + H+ (R01251, EC 1.5.1.2). Catalysed by pyrroline-5-carboxylate reductase: proC (Sant_0742).

[Arginine biosynthesis, ornithine => arginine (module M00844, complete in this genome)]
1) Carbamoyl phosphate + L-Ornithine => L-Citrulline. Carbamoyl phosphate + L-Ornithine <=> Orthophosphate + L-Citrulline (R01398, EC 2.1.3.3). Catalysed by ornithine carbamoyltransferase: argI (Sant_3829).
2) L-Citrulline + L-Aspartate => N-(L-Arginino)succinate. ATP + L-Citrulline + L-Aspartate <=> AMP + Diphosphate + N-(L-Arginino)succinate (R01954, EC 6.3.4.5). Catalysed by argininosuccinate synthase: argG (Sant_2433).
3) N-(L-Arginino)succinate => L-Arginine + Fumarate. N-(L-Arginino)succinate <=> Fumarate + L-Arginine (R01086, EC 4.3.2.1). Catalysed by argininosuccinate lyase: Sant_0672, argH (Sant_3955).

[Cysteine biosynthesis, serine => cysteine (module M00021, complete in this genome)]
1) L-Serine => O-Acetyl-L-serine. L-Serine + Acetyl-CoA <=> O-Acetyl-L-serine + CoA (R00586, EC 2.3.1.30). Catalysed by serine O-acetyltransferase: cysE (Sant_3993).
2) O-Acetyl-L-serine + Hydrogen sulfide => L-Cysteine. O-Acetyl-L-serine + Hydrogen sulfide <=> L-Cysteine + Acetate (R00897, EC 2.5.1.47). Catalysed by cysteine synthase: Sant_0193, cysK (Sant_1243), Sant_2993.

[Isoleucine biosynthesis, pyruvate => 2-oxobutanoate (module M00535, partly present)]
1) Pyruvate => (R)-2-Methylmalate. Reaction R07399. No gene is listed for this step.
2) (R)-2-Methylmalate => 2-Methylmaleate. (R)-2-Methylmalate <=> 2-Methylmaleate + H2O (R03896, EC 4.2.1.35). Catalysed by 3-isopropylmalate/(R)-2-methylmalate dehydratase large subunit: leuC (Sant_3368); 3-isopropylmalate/(R)-2-methylmalate dehydratase small subunit: leuD (Sant_3369).
3) 2-Methylmaleate => D-erythro-3-Methylmalate. 2-Methylmaleate + H2O <=> D-erythro-3-Methylmalate (R03898, EC 4.2.1.35). Catalysed by 3-isopropylmalate/(R)-2-methylmalate dehydratase large subunit: leuC; 3-isopropylmalate/(R)-2-methylmalate dehydratase small subunit: leuD.
4) D-erythro-3-Methylmalate => 2-Oxobutanoate. 2-Oxobutanoate + CO2 + NADH + H+ <=> D-erythro-3-Methylmalate + NAD+ (R00994, EC 1.1.1.85). Catalysed by 3-isopropylmalate dehydrogenase: leuB (Sant_3367).

[Cysteine biosynthesis, methionine => cysteine (module M00609, partly present)]
1) L-Methionine => S-Adenosyl-L-methionine. Orthophosphate + Diphosphate + S-Adenosyl-L-methionine <=> ATP + L-Methionine + H2O (R00177, EC 2.5.1.6). Catalysed by S-adenosylmethionine synthetase: metK (Sant_0760), Sant_2136.
2) S-Adenosyl-L-methionine => S-Adenosyl-L-homocysteine. Reaction R10404. No gene is listed for this step.
3) S-Adenosyl-L-homocysteine => S-Ribosyl-L-homocysteine. S-Adenosyl-L-homocysteine + H2O <=> S-Ribosyl-L-homocysteine + Adenine (R00194, EC 3.2.2.9). Catalysed by adenosylhomocysteine nucleosidase: mtn (Sant_3280).
4) S-Ribosyl-L-homocysteine => L-Homocysteine. S-Ribosyl-L-homocysteine <=> (S)-4,5-Dihydroxypentane-2,3-dione + L-Homocysteine (R01291, EC 4.4.1.21). Catalysed by S-ribosylhomocysteine lyase: luxS (Sant_3217).
5) L-Homocysteine => L-Cystathionine. Reaction R10305. No gene is listed for this step.
6) L-Cystathionine => L-Cysteine. Reaction R01001. No gene is listed for this step.

[Further reactions]
- N-Acetyl-L-citrulline => L-Citrulline. N-Acetyl-L-citrulline + H2O <=> Acetate + L-Citrulline (R09107, EC 3.5.1.16). Catalysed by acetylornithine deacetylase: Sant_2207, argE, Sant_P0244.
- L-Threonine => 2-Oxobutanoate. L-Threonine <=> 2-Oxobutanoate + Ammonia (R00996, EC 4.3.1.19). Catalysed by threonine dehydratase: ilvA (Sant_0281), Sant_3834.
- O-Phospho-L-homoserine => L-Threonine. O-Phospho-L-homoserine + H2O <=> L-Threonine + Orthophosphate (R01466, EC 4.2.3.1). Catalysed by threonine synthase: thrC (Sant_3408).
- Prephenate => L-Arogenate. Oxaloacetate + L-Arogenate <=> L-Aspartate + Prephenate (R01731, EC 2.6.1.57). Catalysed by aromatic-amino-acid transaminase: tyrB.
- L-Arogenate => L-Phenylalanine. L-Arogenate <=> L-Phenylalanine + H2O + CO2 (R00691, EC 4.2.1.51, 4.2.1.91). Catalysed by cyclohexadienyl dehydratase: pheC; chorismate mutase / prephenate dehydratase: pheA.
- D-Ribose 5-phosphate => 5-Phospho-alpha-D-ribose 1-diphosphate. ATP + D-Ribose 5-phosphate <=> AMP + 5-Phospho-alpha-D-ribose 1-diphosphate (R01049, EC 2.7.6.1). Catalysed by ribose-phosphate pyrophosphokinase: prs (Sant_2116).
- 3-Methyl-2-oxobutanoic acid => alpha-Isopropylmalate. alpha-Isopropylmalate + CoA <=> Acetyl-CoA + 3-Methyl-2-oxobutanoic acid + H2O (R01213, EC 2.3.3.13). Catalysed by 2-isopropylmalate synthase: leuA (Sant_3366).
- alpha-Isopropylmalate => (2R,3S)-3-Isopropylmalate. (2R,3S)-3-Isopropylmalate <=> alpha-Isopropylmalate (R10170, EC 4.2.1.33). Catalysed by 3-isopropylmalate/(R)-2-methylmalate dehydratase large subunit: leuC; 3-isopropylmalate/(R)-2-methylmalate dehydratase small subunit: leuD.
- (2R,3S)-3-Isopropylmalate => 4-Methyl-2-oxopentanoate. (2R,3S)-3-Isopropylmalate + NAD+ <=> 4-Methyl-2-oxopentanoate + CO2 + NADH + H+ (R10052, EC 1.1.1.85). Catalysed by 3-isopropylmalate dehydrogenase: leuB.
- L-Aspartate <=> Oxaloacetate. L-Aspartate + 2-Oxoglutarate <=> Oxaloacetate + L-Glutamate (R00355, EC 2.6.1.1). Catalysed by aspartate aminotransferase: Sant_1553, aatA, Sant_3093; aspartate aminotransferase: aspC.
- L-Aspartate => L-Asparagine. ATP + L-Aspartate + L-Glutamine + H2O <=> AMP + Diphosphate + L-Asparagine + L-Glutamate (R00578, EC 6.3.5.4). Catalysed by asparagine synthase (glutamine-hydrolysing): asnB (Sant_2794).
- L-Glutamate => L-Glutamine. ATP + L-Glutamate + Ammonia <=> ADP + Orthophosphate + L-Glutamine (R00253, EC 6.3.1.2). Catalysed by glutamine synthetase: Sant_0962, glnA (Sant_4075).
- L-Glutamine => L-Glutamate. 2 L-Glutamate + NADP+ <=> L-Glutamine + 2-Oxoglutarate + NADPH + H+ (R00114, EC 1.4.1.13). Catalysed by glutamate synthase (NADPH) large chain: gltB (Sant_3679); glutamate synthase (NADPH) small chain: gltD (Sant_3680).
- L-Threonine <=> Glycine. L-Threonine <=> Glycine + Acetaldehyde (R00751, EC 4.1.2.48). Catalysed by threonine aldolase: ltaE (Sant_2656).
- Glycine <=> L-Serine. 5,10-Methylenetetrahydrofolate + Glycine + H2O <=> Tetrahydrofolate + L-Serine (R00945, EC 2.1.2.1). Catalysed by glycine hydroxymethyltransferase: glyA (Sant_1118).
- L-Serine => Pyruvate. L-Serine <=> Pyruvate + Ammonia (R00220, EC 4.3.1.17, 4.3.1.19). Catalysed by L-serine dehydratase: sdaA (Sant_1786); threonine dehydratase: ilvA, Sant_3834.
- 2-Oxoglutarate <=> L-Glutamate. L-Alanine + 2-Oxoglutarate <=> Pyruvate + L-Glutamate (R00258, EC 2.6.1.2). Catalysed by alanine-synthesizing transaminase: alaA (Sant_1340).
- (S)-1-Pyrroline-5-carboxylate => L-Proline. L-Proline + NAD+ <=> (S)-1-Pyrroline-5-carboxylate + NADH + H+ (R01248, EC 1.5.1.2). Catalysed by pyrroline-5-carboxylate reductase: proC.
- O-Phospho-L-serine => L-Cysteine. O-Phospho-L-serine + Hydrogen sulfide <=> L-Cysteine + Orthophosphate (R07274, EC 2.5.1.47). Catalysed by cysteine synthase: Sant_0193, cysK, Sant_2993.
- O-Acetyl-L-serine => S-Sulfo-L-cysteine. O-Acetyl-L-serine + Thiosulfate <=> S-Sulfo-L-cysteine + Acetate (R03132, EC 2.5.1.144). Catalysed by S-sulfo-L-cysteine synthase (O-acetyl-L-serine-dependent): cysM (Sant_1237).
- L-Histidinol => L-Histidine. L-Histidinol + 2 NAD+ + H2O <=> L-Histidine + 2 NADH + 2 H+ (R01158, EC 1.1.1.23). Catalysed by histidinol dehydrogenase: hisD.
- L-Leucine <=> 4-Methyl-2-oxopentanoate. L-Leucine + 2-Oxoglutarate <=> 4-Methyl-2-oxopentanoate + L-Glutamate (R01090, EC 2.6.1.42). Catalysed by branched-chain amino acid aminotransferase: ilvE.

[Modules complete in this genome]
- Valine/isoleucine biosynthesis, pyruvate => valine / 2-oxobutanoate => isoleucine (M00019)
- Serine biosynthesis, glycerate-3P => serine (M00020)
- Cysteine biosynthesis, serine => cysteine (M00021)
- Shikimate pathway, phosphoenolpyruvate + erythrose-4P => chorismate (M00022)
- Tryptophan biosynthesis, chorismate => tryptophan (M00023)
- Phenylalanine biosynthesis, chorismate => phenylpyruvate => phenylalanine (M00024)
- Tyrosine biosynthesis, chorismate => HPP => tyrosine (M00025)
- Histidine biosynthesis, PRPP => histidine (M00026)
- Ornithine biosynthesis, glutamate => ornithine (M00028)
- Formaldehyde assimilation, ribulose monophosphate pathway (M00345)
- Citrate cycle, first carbon oxidation, oxaloacetate => 2-oxoglutarate (M00010)
- Glycolysis, core module involving three-carbon compounds (M00002)
- PRPP biosynthesis, ribose-5P => PRPP (M00005)
- Pentose phosphate pathway, non-oxidative phase, fructose-6P => ribose-5P (M00007)
- Proline biosynthesis, glutamate => proline (M00015)
- Lysine biosynthesis, succinyl-DAP pathway, aspartate => lysine (M00016)
- Methionine biosynthesis, aspartate => homoserine => methionine (M00017)
- Threonine biosynthesis, aspartate => homoserine => threonine (M00018)
- Isoleucine biosynthesis, threonine => 2-oxobutanoate => isoleucine (M00570)
- Pentose phosphate pathway, archaea, fructose-6P => ribose-5P (M00580)
- Leucine biosynthesis, 2-oxoisovalerate => 2-oxoisocaproate (M00432)
- Arginine biosynthesis, ornithine => arginine (M00844)
